Glycerophospholipid metabolism in an organism or community that the file does not name
Subsystem of bin60.mdl (vicru93/Community-scale-metabolic-modelling-in-AD), a genome-scale metabolic model of an organism or community that the file does not name. It holds 59 reactions and 20 genes.
The model file names no subsystems; reactions are grouped by the subsystem or pathway that their identifiers have in BiGG, VMH, KEGG or MetaCyc, so a group may be only a fragment of its pathway.

1. 2-acyl-glycerophospho-glycerol acyltransferase (n-C18:1), EC 2.3.1.40
   ATP + octadecenoate + 2-Acyl-sn-glycero-3-phosphoglycerol octadec-11-enoyl => PPi + AMP + H+ + Phosphatidylglycerol dioctadec-11-enoyl  (cytosol)
   Genes: bin60.fa_assembly.RAST.CDS.4136 or bin60.fa_assembly.RAST.CDS.4136

2. 2-acyl-glycerophospho-ethanolamine acyltransferase (n-C14:1), EC 2.3.1.40
   ATP + tetradecenoate + 2-Acyl-sn-glycero-3-phosphoethanolamine tetradec-7-enoyl => PPi + AMP + H+ + phosphatidylethanolamine ditetradec-7-enoyl  (cytosol)
   Genes: bin60.fa_assembly.RAST.CDS.4136 or bin60.fa_assembly.RAST.CDS.4136

3. 2-acyl-glycerophospho-ethanolamine acyltransferase (n-C18:0), EC 2.3.1.40
   ATP + ocdca + 2-Acyl-sn-glycero-3-phosphoethanolamine (n-C18:0) => PPi + AMP + H+ + phosphatidylethanolamine dioctadecanoyl  (cytosol)
   Genes: bin60.fa_assembly.RAST.CDS.4136 or bin60.fa_assembly.RAST.CDS.4136

4. 2-acyl-glycerophospho-glycerol acyltransferase (n-C18:0), EC 2.3.1.40
   ATP + ocdca + 2-Acyl-sn-glycero-3-phosphoglycerol octadecanoyl => PPi + AMP + H+ + Phosphatidylglycerol dioctadecanoyl  (cytosol)
   Genes: bin60.fa_assembly.RAST.CDS.4136 or bin60.fa_assembly.RAST.CDS.4136

5. sn-Glycerol-3-phosphate:NADP+ 2-oxidoreductase, EC 1.1.1.94
   NADP + Glycerol-3-phosphate <=> NADPH + H+ + Glycerone-phosphate  (cytosol)
   Genes: bin60.fa_assembly.RAST.CDS.330 and bin60.fa_assembly.RAST.CDS.330_mRNA

6. sn-Glycerol-3-phosphate:NAD+ 2-oxidoreductase, EC 1.1.1.8, 1.1.1.94
   NAD + Glycerol-3-phosphate <=> NADH + H+ + Glycerone-phosphate  (cytosol)
   Genes: bin60.fa_assembly.RAST.CDS.330 and bin60.fa_assembly.RAST.CDS.330_mRNA

7. glycerol-3-phosphate acyltransferase (C18:0), EC 2.3.1.15
   H+ + Glycerol-3-phosphate + Octadecanoyl-ACP => ACP + 1-octadecanoyl-sn-glycerol 3-phosphate  (cytosol)
   Genes: bin60.fa_assembly.RAST.CDS.3797 and bin60.fa_assembly.RAST.CDS.3797_mRNA

8. 1-octadecanoyl-sn-glycerol 3-phosphate O-acyltransferase (n-C18:0), EC 2.3.1.51
   2 H+ + Octadecanoyl-ACP + 1-octadecanoyl-sn-glycerol 3-phosphate => ACP + 1,2-dioctadecanoyl-sn-glycerol 3-phosphate  (cytosol)
   Genes: bin60.fa_assembly.RAST.CDS.2539

9. CDP-diacylglycerol synthetase (n-C18:0), EC 2.7.7.41
   CTP + 1,2-dioctadecanoyl-sn-glycerol 3-phosphate => PPi + H+ + CDP-1,2-dioctadecanoylglycerol  (cytosol)
   Genes: bin60.fa_assembly.RAST.CDS.2926_mRNA and bin60.fa_assembly.RAST.CDS.2926

10. Phosphatidylserine syntase (n-C18:0), EC 2.7.8.8
   L-Serine + CDP-1,2-dioctadecanoylglycerol => CMP + 2 H+ + phosphatidylserine dioctadecanoyl  (cytosol)
   Genes: bin60.fa_assembly.RAST.CDS.3254 and bin60.fa_assembly.RAST.CDS.3254_mRNA

11. Phosphatidylserine decarboxylase (n-C18:0), EC 4.1.1.65
   2 H+ + phosphatidylserine dioctadecanoyl => CO2 + phosphatidylethanolamine dioctadecanoyl  (cytosol)
   Genes: bin60.fa_assembly.RAST.CDS.3255 and bin60.fa_assembly.RAST.CDS.3255_mRNA

12. Phosphatidylglycerol synthase (n-C18:0), EC 2.7.8.5
   Glycerol-3-phosphate + CDP-1,2-dioctadecanoylglycerol <=> CMP + Phosphatidylglycerophosphate dioctadecanoyl  (cytosol)
   Genes: bin60.fa_assembly.RAST.CDS.3556 and bin60.fa_assembly.RAST.CDS.3556_mRNA

13. phosphatidylglycerol phosphate phosphatase (n-C18:0), EC 3.1.3.27
   H2O + Phosphatidylglycerophosphate dioctadecanoyl => Phosphate + H+ + Phosphatidylglycerol dioctadecanoyl  (cytosol)
   Genes: bin60.fa_assembly.RAST.CDS.3557 and bin60.fa_assembly.RAST.CDS.3557_mRNA

14. 2-acyl-glycerophospho-glycerol acyltransferase (n-C16:1), EC 2.3.1.40
   ATP + hexadecenoate + 2-Acyl-sn-glycero-3-phosphoglycerol hexadec-9-enoyl => PPi + AMP + H+ + Phosphatidylglycerol dihexadec-9-enoyl  (cytosol)
   Genes: bin60.fa_assembly.RAST.CDS.4136 or bin60.fa_assembly.RAST.CDS.4136

15. glycerol-3-phosphate acyltransferase (C12:0), EC 2.3.1.15
   Glycerol-3-phosphate + Dodecanoyl-ACP => ACP + 1-dodecanoyl-sn-glycerol 3-phosphate  (cytosol)
   Genes: bin60.fa_assembly.RAST.CDS.3091_mRNA and bin60.fa_assembly.RAST.CDS.1630_mRNA and bin60.fa_assembly.RAST.CDS.3797_mRNA and bin60.fa_assembly.RAST.CDS.1630 and bin60.fa_assembly.RAST.CDS.3091 and bin60.fa_assembly.RAST.CDS.3797

16. 1-tetradecanoyl-sn-glycerol 3-phosphate O-acyltransferase (n-C12:0), EC 2.3.1.51
   H+ + Dodecanoyl-ACP + 1-dodecanoyl-sn-glycerol 3-phosphate => ACP + 1,2-didodecanoyl-sn-glycerol 3-phosphate  (cytosol)
   Genes: bin60.fa_assembly.RAST.CDS.2539

17. CDP-diacylglycerol synthetase (n-C12:0), EC 2.7.7.41
   CTP + 1,2-didodecanoyl-sn-glycerol 3-phosphate => PPi + H+ + CDP-1,2-didodecanoylglycerol  (cytosol)
   Genes: bin60.fa_assembly.RAST.CDS.2926_mRNA and bin60.fa_assembly.RAST.CDS.2926

18. Phosphatidylserine syntase (n-C12:0), EC 2.7.8.8
   L-Serine + CDP-1,2-didodecanoylglycerol => CMP + 2 H+ + phosphatidylserine didodecanoyl  (cytosol)
   Genes: bin60.fa_assembly.RAST.CDS.3254 and bin60.fa_assembly.RAST.CDS.3254_mRNA

19. Phosphatidylserine decarboxylase (n-C12:0), EC 4.1.1.65
   2 H+ + phosphatidylserine didodecanoyl => CO2 + phosphatidylethanolamine didodecanoyl  (cytosol)
   Genes: bin60.fa_assembly.RAST.CDS.3255 and bin60.fa_assembly.RAST.CDS.3255_mRNA

20. Phosphatidylglycerol synthase (n-C12:0), EC 2.7.8.5
   Glycerol-3-phosphate + CDP-1,2-didodecanoylglycerol <=> CMP + Phosphatidylglycerophosphate didodecanoyl  (cytosol)
   Genes: bin60.fa_assembly.RAST.CDS.3556 and bin60.fa_assembly.RAST.CDS.3556_mRNA

21. phosphatidylglycerol phosphate phosphatase (n-C14:0), EC 3.1.3.27
   H2O + Phosphatidylglycerophosphate didodecanoyl => Phosphate + H+ + Phosphatidylglycerol didodecanoyl  (cytosol)
   Genes: bin60.fa_assembly.RAST.CDS.3557 and bin60.fa_assembly.RAST.CDS.3557_mRNA

22. 2-acyl-glycerophospho-glycerol acyltransferase (n-C16:0), EC 2.3.1.40
   ATP + Palmitate + 2-Acyl-sn-glycero-3-phosphoglycerol hexadecanoyl => PPi + AMP + H+ + Phosphatidylglycerol dihexadecanoyl  (cytosol)
   Genes: bin60.fa_assembly.RAST.CDS.4136 or bin60.fa_assembly.RAST.CDS.4136

23. 2-acyl-glycerophospho-ethanolamine acyltransferase (n-C16:0), EC 2.3.1.40
   ATP + Palmitate + 2-Acyl-sn-glycero-3-phosphoethanolamine (n-C16:0) => PPi + AMP + H+ + phosphatidylethanolamine dihexadecanoyl  (cytosol)
   Genes: bin60.fa_assembly.RAST.CDS.4136 or bin60.fa_assembly.RAST.CDS.4136

24. glycerol-3-phosphate acyltransferase (C14:0), EC 2.3.1.15
   Glycerol-3-phosphate + Myristoyl-ACP => ACP + 1-tetradecanoyl-sn-glycerol 3-phosphate  (cytosol)
   Genes: bin60.fa_assembly.RAST.CDS.3797 and bin60.fa_assembly.RAST.CDS.3797_mRNA

25. 1-tetradecanoyl-sn-glycerol 3-phosphate O-acyltransferase (n-C14:0), EC 2.3.1.51
   H+ + Myristoyl-ACP + 1-tetradecanoyl-sn-glycerol 3-phosphate => ACP + 1,2-ditetradecanoyl-sn-glycerol 3-phosphate  (cytosol)
   Genes: bin60.fa_assembly.RAST.CDS.2539

26. CDP-diacylglycerol synthetase (n-C14:0), EC 2.7.7.41
   CTP + 1,2-ditetradecanoyl-sn-glycerol 3-phosphate => PPi + H+ + CDP-1,2-ditetradecanoylglycerol  (cytosol)
   Genes: bin60.fa_assembly.RAST.CDS.2926_mRNA and bin60.fa_assembly.RAST.CDS.2926

27. Phosphatidylserine syntase (n-C14:0), EC 2.7.8.8
   L-Serine + CDP-1,2-ditetradecanoylglycerol => CMP + 2 H+ + phosphatidylserine ditetradecanoyl  (cytosol)
   Genes: bin60.fa_assembly.RAST.CDS.3254 and bin60.fa_assembly.RAST.CDS.3254_mRNA

28. Phosphatidylserine decarboxylase (n-C14:0), EC 4.1.1.65
   2 H+ + phosphatidylserine ditetradecanoyl => CO2 + phosphatidylethanolamine ditetradecanoyl  (cytosol)
   Genes: bin60.fa_assembly.RAST.CDS.3255 and bin60.fa_assembly.RAST.CDS.3255_mRNA

29. Phosphatidylglycerol synthase (n-C14:0), EC 2.7.8.5
   Glycerol-3-phosphate + CDP-1,2-ditetradecanoylglycerol <=> CMP + Phosphatidylglycerophosphate ditetradecanoyl  (cytosol)
   Genes: bin60.fa_assembly.RAST.CDS.3556 and bin60.fa_assembly.RAST.CDS.3556_mRNA

30. phosphatidylglycerol phosphate phosphatase (n-C14:0), EC 3.1.3.27
   H2O + Phosphatidylglycerophosphate ditetradecanoyl => Phosphate + H+ + Phosphatidylglycerol ditetradecanoyl  (cytosol)
   Genes: bin60.fa_assembly.RAST.CDS.3557 and bin60.fa_assembly.RAST.CDS.3557_mRNA

31. glycerol-3-phosphate acyltransferase (C18:1), EC 2.3.1.15
   2 H+ + Glycerol-3-phosphate + Octadecenoyl-ACP => ACP + 1-octadec-11-enoyl-sn-glycerol 3-phosphate  (cytosol)
   Genes: bin60.fa_assembly.RAST.CDS.3797 and bin60.fa_assembly.RAST.CDS.3797_mRNA

32. 1-octadec-7-enoyl-sn-glycerol 3-phosphate O-acyltransferase (n-C18:1), EC 2.3.1.51
   H+ + Octadecenoyl-ACP + 1-octadec-11-enoyl-sn-glycerol 3-phosphate => ACP + 1,2-dioctadec-11-enoyl-sn-glycerol 3-phosphate  (cytosol)
   Genes: bin60.fa_assembly.RAST.CDS.2539

33. CDP-diacylglycerol synthetase (n-C18:1), EC 2.7.7.41
   CTP + 1,2-dioctadec-11-enoyl-sn-glycerol 3-phosphate => PPi + H+ + CDP-1,2-dioctadec-11-enoylglycerol  (cytosol)
   Genes: bin60.fa_assembly.RAST.CDS.2926_mRNA and bin60.fa_assembly.RAST.CDS.2926

34. Phosphatidylglycerol synthase (n-C18:1), EC 2.7.8.5
   Glycerol-3-phosphate + CDP-1,2-dioctadec-11-enoylglycerol <=> CMP + Phosphatidylglycerophosphate dioctadec-11-enoyl  (cytosol)
   Genes: bin60.fa_assembly.RAST.CDS.3556 and bin60.fa_assembly.RAST.CDS.3556_mRNA

35. phosphatidylglycerol phosphate phosphatase (n-C18:1), EC 3.1.3.27
   H2O + Phosphatidylglycerophosphate dioctadec-11-enoyl => Phosphate + H+ + Phosphatidylglycerol dioctadec-11-enoyl  (cytosol)
   Genes: bin60.fa_assembly.RAST.CDS.3557 and bin60.fa_assembly.RAST.CDS.3557_mRNA

36. Phosphatidylserine syntase (n-C18:1), EC 2.7.8.8
   L-Serine + CDP-1,2-dioctadec-11-enoylglycerol => CMP + 2 H+ + phosphatidylserine dioctadec-11-enoyl  (cytosol)
   Genes: bin60.fa_assembly.RAST.CDS.3254 and bin60.fa_assembly.RAST.CDS.3254_mRNA

37. Phosphatidylserine decarboxylase (n-C18:1), EC 4.1.1.65
   2 H+ + phosphatidylserine dioctadec-11-enoyl => CO2 + phosphatidylethanolamine dioctadec-11-enoyl  (cytosol)
   Genes: bin60.fa_assembly.RAST.CDS.3255 and bin60.fa_assembly.RAST.CDS.3255_mRNA

38. 2-acyl-glycerophospho-ethanolamine acyltransferase (n-C18:1), EC 2.3.1.40
   ATP + octadecenoate + 2-Acyl-sn-glycero-3-phosphoethanolamine octadec-11-enoyl => PPi + AMP + H+ + phosphatidylethanolamine dioctadec-11-enoyl  (cytosol)
   Genes: bin60.fa_assembly.RAST.CDS.4136 or bin60.fa_assembly.RAST.CDS.4136

39. glycerol-3-phosphate acyltransferase (C14:1), EC 2.3.1.15
   2 H+ + Glycerol-3-phosphate + Tetradecenoyl-ACP => ACP + 1-tetradec-7-enoyl-sn-glycerol 3-phosphate  (cytosol)
   Genes: bin60.fa_assembly.RAST.CDS.3091_mRNA and bin60.fa_assembly.RAST.CDS.1630_mRNA and bin60.fa_assembly.RAST.CDS.3797_mRNA and bin60.fa_assembly.RAST.CDS.1630 and bin60.fa_assembly.RAST.CDS.3091 and bin60.fa_assembly.RAST.CDS.3797

40. 1-tetradec-7-enoyl-sn-glycerol 3-phosphate O-acyltransferase (n-C14:1), EC 2.3.1.51
   H+ + Tetradecenoyl-ACP + 1-tetradec-7-enoyl-sn-glycerol 3-phosphate => ACP + 1,2-ditetradec-7-enoyl-sn-glycerol 3-phosphate  (cytosol)
   Genes: bin60.fa_assembly.RAST.CDS.2539

41. CDP-diacylglycerol synthetase (n-C14:1), EC 2.7.7.41
   CTP + 1,2-ditetradec-7-enoyl-sn-glycerol 3-phosphate => PPi + H+ + CDP-1,2-ditetradec-7-enoylglycerol  (cytosol)
   Genes: bin60.fa_assembly.RAST.CDS.2926_mRNA and bin60.fa_assembly.RAST.CDS.2926

42. Phosphatidylglycerol synthase (n-C14:1), EC 2.7.8.5
   Glycerol-3-phosphate + CDP-1,2-ditetradec-7-enoylglycerol <=> CMP + Phosphatidylglycerophosphate ditetradec-7-enoyl  (cytosol)
   Genes: bin60.fa_assembly.RAST.CDS.3556 and bin60.fa_assembly.RAST.CDS.3556_mRNA

43. phosphatidylglycerol phosphate phosphatase (n-C14:1), EC 3.1.3.27
   H2O + Phosphatidylglycerophosphate ditetradec-7-enoyl => Phosphate + H+ + Phosphatidylglycerol ditetradec-7-enoyl  (cytosol)
   Genes: bin60.fa_assembly.RAST.CDS.3557 and bin60.fa_assembly.RAST.CDS.3557_mRNA

44. Phosphatidylserine syntase (n-C14:1), EC 2.7.8.8
   L-Serine + CDP-1,2-ditetradec-7-enoylglycerol => CMP + 2 H+ + phosphatidylserine ditetradec-7-enoyl  (cytosol)
   Genes: bin60.fa_assembly.RAST.CDS.3254 and bin60.fa_assembly.RAST.CDS.3254_mRNA

45. Phosphatidylserine decarboxylase (n-C14:1), EC 4.1.1.65
   2 H+ + phosphatidylserine ditetradec-7-enoyl => CO2 + phosphatidylethanolamine ditetradec-7-enoyl  (cytosol)
   Genes: bin60.fa_assembly.RAST.CDS.3255 and bin60.fa_assembly.RAST.CDS.3255_mRNA

46. glycerol-3-phosphate acyltransferase (C16:1), EC 2.3.1.15
   2 H+ + Glycerol-3-phosphate + Hexadecenoyl-ACP => ACP + 1-hexadec-9-enoyl-sn-glycerol 3-phosphate  (cytosol)
   Genes: bin60.fa_assembly.RAST.CDS.3797 and bin60.fa_assembly.RAST.CDS.3797_mRNA

47. 1-hexadec-7-enoyl-sn-glycerol 3-phosphate O-acyltransferase (n-C16:1), EC 2.3.1.51
   H+ + Hexadecenoyl-ACP + 1-hexadec-9-enoyl-sn-glycerol 3-phosphate => ACP + 1,2-dihexadec-9-enoyl-sn-glycerol 3-phosphate  (cytosol)
   Genes: bin60.fa_assembly.RAST.CDS.2539

48. CDP-diacylglycerol synthetase (n-C16:1), EC 2.7.7.41
   CTP + 1,2-dihexadec-9-enoyl-sn-glycerol 3-phosphate => PPi + H+ + CDP-1,2-dihexadec-9-enoylglycerol  (cytosol)
   Genes: bin60.fa_assembly.RAST.CDS.2926_mRNA and bin60.fa_assembly.RAST.CDS.2926

49. Phosphatidylserine syntase (n-C16:1), EC 2.7.8.8
   L-Serine + CDP-1,2-dihexadec-9-enoylglycerol => CMP + 2 H+ + phosphatidylserine dihexadec-9-enoyl  (cytosol)
   Genes: bin60.fa_assembly.RAST.CDS.3254 and bin60.fa_assembly.RAST.CDS.3254_mRNA

50. Phosphatidylserine decarboxylase (n-C16:1), EC 4.1.1.65
   2 H+ + phosphatidylserine dihexadec-9-enoyl => CO2 + phosphatidylethanolamine dihexadec-9enoyl  (cytosol)
   Genes: bin60.fa_assembly.RAST.CDS.3255 and bin60.fa_assembly.RAST.CDS.3255_mRNA

51. Phosphatidylglycerol synthase (n-C16:1), EC 2.7.8.5
   Glycerol-3-phosphate + CDP-1,2-dihexadec-9-enoylglycerol <=> CMP + Phosphatidylglycerophosphate dihexadec-9-enoyl  (cytosol)
   Genes: bin60.fa_assembly.RAST.CDS.3556 and bin60.fa_assembly.RAST.CDS.3556_mRNA

52. phosphatidylglycerol phosphate phosphatase (n-C16:1), EC 3.1.3.27
   H2O + Phosphatidylglycerophosphate dihexadec-9-enoyl => Phosphate + H+ + Phosphatidylglycerol dihexadec-9-enoyl  (cytosol)
   Genes: bin60.fa_assembly.RAST.CDS.3557 and bin60.fa_assembly.RAST.CDS.3557_mRNA

53. glycerol-3-phosphate acyltransferase (C16:0), EC 2.3.1.15
   2 H+ + Glycerol-3-phosphate + Palmitoyl-ACP => ACP + 1-hexadecanoyl-sn-glycerol 3-phosphate  (cytosol)
   Genes: (bin60.fa_assembly.RAST.CDS.3797 and bin60.fa_assembly.RAST.CDS.3797_mRNA) or (bin60.fa_assembly.RAST.CDS.1630_mRNA and bin60.fa_assembly.RAST.CDS.1630 and bin60.fa_assembly.RAST.CDS.3091_mRNA and bin60.fa_assembly.RAST.CDS.3091)

54. 1-hexadecanoyl-sn-glycerol 3-phosphate O-acyltransferase (n-C16:0), EC 2.3.1.51
   H+ + Palmitoyl-ACP + 1-hexadecanoyl-sn-glycerol 3-phosphate => ACP + 1,2-dihexadecanoyl-sn-glycerol 3-phosphate  (cytosol)
   Genes: bin60.fa_assembly.RAST.CDS.2539

55. CDP-diacylglycerol synthetase (n-C16:0), EC 2.7.7.41
   CTP + 1,2-dihexadecanoyl-sn-glycerol 3-phosphate => PPi + H+ + CDP-1,2-dihexadecanoylglycerol  (cytosol)
   Genes: bin60.fa_assembly.RAST.CDS.2926_mRNA and bin60.fa_assembly.RAST.CDS.2926

56. Phosphatidylglycerol synthase (n-C16:0), EC 2.7.8.5
   Glycerol-3-phosphate + CDP-1,2-dihexadecanoylglycerol <=> CMP + Phosphatidylglycerophosphate dihexadecanoyl  (cytosol)
   Genes: bin60.fa_assembly.RAST.CDS.3556 and bin60.fa_assembly.RAST.CDS.3556_mRNA

57. phosphatidylglycerol phosphate phosphatase (n-C16:0), EC 3.1.3.27
   H2O + Phosphatidylglycerophosphate dihexadecanoyl => Phosphate + H+ + Phosphatidylglycerol dihexadecanoyl  (cytosol)
   Genes: bin60.fa_assembly.RAST.CDS.3557 and bin60.fa_assembly.RAST.CDS.3557_mRNA

58. Phosphatidylserine syntase (n-C16:0), EC 2.7.8.8
   L-Serine + CDP-1,2-dihexadecanoylglycerol => CMP + 2 H+ + phosphatidylserine dihexadecanoyl  (cytosol)
   Genes: bin60.fa_assembly.RAST.CDS.3254 and bin60.fa_assembly.RAST.CDS.3254_mRNA

59. Phosphatidylserine decarboxylase (n-C16:0), EC 4.1.1.65
   2 H+ + phosphatidylserine dihexadecanoyl => CO2 + phosphatidylethanolamine dihexadecanoyl  (cytosol)
   Genes: bin60.fa_assembly.RAST.CDS.3255 and bin60.fa_assembly.RAST.CDS.3255_mRNA

Genes: bin60.fa_assembly.RAST.CDS.4136, bin60.fa_assembly.RAST.CDS.2539, bin60.fa_assembly.RAST.CDS.2926_mRNA, bin60.fa_assembly.RAST.CDS.2926, bin60.fa_assembly.RAST.CDS.3254, bin60.fa_assembly.RAST.CDS.3254_mRNA, bin60.fa_assembly.RAST.CDS.3255, bin60.fa_assembly.RAST.CDS.3255_mRNA, bin60.fa_assembly.RAST.CDS.3557, bin60.fa_assembly.RAST.CDS.3557_mRNA, bin60.fa_assembly.RAST.CDS.330, bin60.fa_assembly.RAST.CDS.330_mRNA, bin60.fa_assembly.RAST.CDS.3797, bin60.fa_assembly.RAST.CDS.3797_mRNA, bin60.fa_assembly.RAST.CDS.3556, bin60.fa_assembly.RAST.CDS.3556_mRNA, bin60.fa_assembly.RAST.CDS.3091_mRNA, bin60.fa_assembly.RAST.CDS.1630_mRNA, bin60.fa_assembly.RAST.CDS.1630, bin60.fa_assembly.RAST.CDS.3091